Drug metabolism in Bacteroides faecis MAJ27
Subsystem of AGORA2 Bacteroides faecis MAJ27, a genome-scale metabolic model of Bacteroides faecis MAJ27, version 2.01. It holds 177 reactions and 3 genes.

- 1-hydroxy S-ibuprofen-glucuronide + H2O -> 1-hydroxy S-ibuprofen + D-glucuronate + H+ in the cytosol. 1-hydroxy S-ibuprofen beta-glucuronidase, encoded by 1077285.3.1583_56.peg.
- 1-OH-midazolam-glucuronide + H2O -> 1-OH-midazolam + D-glucuronate in the cytosol. 1-OH-midazolam-glucuronide beta-glucuronidase, encoded by 1077285.3.1583_56.peg.
- 2-hydroxy-atorvastatin-acyl-glucuronide + H2O -> 2-hydroxy-atorvastatin-acid / ortho-hydroxy-atorvastatin acid + D-glucuronate + H+ in the cytosol. 2-hydroxy-atorvastatin-acyl-glucuronide beta-glucuronidase, encoded by 1077285.3.1583_56.peg.
- 2-hydroxy-atorvastatin-lactone-glucuronide + H2O -> 2-hydroxy-atorvastatin-lactone / ortho-hydroxy-atorvastatin lactone + D-glucuronate in the cytosol. 2-hydroxy-atorvastatin-lactone-glucuronide beta-glucuronidase, encoded by 1077285.3.1583_56.peg.
- 2-hydroxy S-ibuprofen-glucuronide + H2O -> 2-hydroxy-S-ibuprofen + D-glucuronate + H+ in the cytosol. 2-hydroxy-S-ibuprofen beta-glucuronidase, encoded by 1077285.3.1583_56.peg.
- 2-Hydroxy Carbamazepine Glucuronide + H2O -> 2-Hydroxycarbamazepine + D-glucuronate in the cytosol. 2-Hydroxy Carbamazepine Glucuronide beta-glucuronidase, encoded by 1077285.3.1583_56.peg.
- 2-Hydroxymetronidazole Glucuronide + H2O -> 2-Hydroxymetronidazole + D-glucuronate in the cytosol. 2-Hydroxymetronidazole Glucuronide beta-glucuronidase, encoded by 1077285.3.1583_56.peg.
- 3-hydroxy S-ibuprofen-glucuronide + H2O -> 3-hydroxy S-ibuprofen + D-glucuronate + H+ in the cytosol. 3-hydroxy S-ibuprofen beta-glucuronidase, encoded by 1077285.3.1583_56.peg.
- 3-Hydroxy Carbamazepine Glucuronide + H2O -> 3-Hydroxycarbamazepine + D-glucuronate in the cytosol. 3-Hydroxy Carbamazepine Glucuronide beta-glucuronidase, encoded by 1077285.3.1583_56.peg.
- 3-Hydroxydesloratadine Glucuronide + H2O -> 3-Hydroxydesloratadine + D-glucuronate in the cytosol. 3-Hydroxydesloratadine Glucuronide beta-glucuronidase, encoded by 1077285.3.1583_56.peg.
- 3-Hydroxy N-Desethylamiodarone Glucuronide (3-Hydroxy_MDEA_Glc) (M15) + H2O -> 3-Hydroxy N-Desethylamiodarone (3-Hydroxy_MDEA) (M8) + D-glucuronate in the cytosol. 3-Hydroxy N-Desethylamiodarone Glucuronide (3-Hydroxy_MDEA_Glc) (M15) beta-glucuronidase, encoded by 1077285.3.1583_56.peg.
- 3-Hydroxymorphinan O-Glucuronide + H2O -> 3-Hydroxymorphinan + D-glucuronate in the cytosol. 3-Hydroxymorphinan O-Glucuronide beta-glucuronidase, encoded by 1077285.3.1583_56.peg.
- 4-Dehydroxytempol 1-O-Glucuronide + H2O -> 4-Dehydroxytempol + D-glucuronate + H+ in the cytosol. 4-Dehydroxytempol 1-O-Glucuronide beta-glucuronidase, encoded by 1077285.3.1583_56.peg.
- 4-OH-midazolam-glucuronide + H2O -> 4-OH-midazolam + D-glucuronate in the cytosol. 4-OH-midazolam-glucuronide beta-glucuronidase, encoded by 1077285.3.1583_56.peg.
- 4-Hydroxydiclofenac Glucuronide + H2O -> 4-Hydroxydiclofenac + D-glucuronate + H+ in the cytosol. 4-Hydroxydiclofenac Glucuronide beta-glucuronidase, encoded by 1077285.3.1583_56.peg.
- 4-Hydroxybenzyl Ketoprofen Glucuronide + H2O -> 4-Hydroxybenzyl Ketoprofen + D-glucuronate + H+ in the cytosol. 4-Hydroxybenzyl Ketoprofen Glucuronide beta-glucuronidase, encoded by 1077285.3.1583_56.peg.
- 4-Hydroxy Levamisole Glucuronide + H2O -> 4-Hydroxy Levamisole (M1) + D-glucuronate in the cytosol. 4-Hydroxy Levamisole Glucuronide beta-glucuronidase, encoded by 1077285.3.1583_56.peg.
- 4-Hydroxymethamphetamine Glucuronide + H2O -> 4-Hydroxymethamphetamine + D-glucuronate + H+ in the cytosol. 4-Hydroxymethamphetamine Glucuronide beta-glucuronidase, encoded by 1077285.3.1583_56.peg.
- 4-Hydroxypropranolol Glucuronide + H2O -> 4-Hydroxypropanolol + D-glucuronate in the cytosol. 4-Hydroxypropranolol Glucuronide beta-glucuronidase, encoded by 1077285.3.1583_56.peg.
- 4-Hydroxy Triazolam Glucuronide + H2O -> 4-Hydroxytriazolam + D-glucuronate in the cytosol. 4-Hydroxy Triazolam Glucuronide beta-glucuronidase, encoded by 1077285.3.1583_56.peg.
- 4-Hydroxyvoriconazole Glucuronide + H2O -> 4-Hydroxyvoriconazole + D-glucuronate + H+ in the cytosol. 4-Hydroxyvoriconazole Glucuronide beta-glucuronidase, encoded by 1077285.3.1583_56.peg.
- 5-hydroxy-fluvastatin-glucuronide + H2O -> 5-hydroxy-fluvastatin + D-glucuronate in the cytosol. 5-hydroxy-fluvastatin-glucuronide beta-glucuronidase, encoded by 1077285.3.1583_56.peg.
- 5-Hydroxy-Sulfapyridine-O-Glucuronide + H2O -> 5-Hydroxy-Sulfapyridine + D-glucuronate + H+ in the cytosol. 5-Hydroxy-Sulfapyridine-O-Glucuronide beta-glucuronidase, encoded by 1077285.3.1583_56.peg.
- 6-beta-OH-gliclazide-glucuronide + H2O -> 6-beta-OH-gliclazide + D-glucuronate in the cytosol. 6-beta-OH-gliclazide-glucuronide beta-glucuronidase, encoded by 1077285.3.1583_56.peg.
- 6-hydroxy-fluvastatin-glucuronide + H2O -> 6-hydroxy-fluvastatin + D-glucuronate in the cytosol. 6-hydroxy-fluvastatin-glucuronide beta-glucuronidase, encoded by 1077285.3.1583_56.peg.
- 7-beta-OH-gliclazide-glucuronide + H2O -> 7-beta-OH-gliclazide + D-glucuronate in the cytosol. 7-beta-OH-gliclazide beta-glucuronidase, encoded by 1077285.3.1583_56.peg.
- 7-hydroxy-Efavirenz Glucuronide + H2O -> 7-hydroxy-Efavirenz + D-glucuronate + H+ in the cytosol. 7-hydroxy-Efavirenz Glucuronide beta-glucuronidase, encoded by 1077285.3.1583_56.peg.
- 8,14-Dihydroxyefavirenz Glucuronide + H2O -> 8,14-Dihydroxyefavirenz + D-glucuronate + H+ in the cytosol. 8 14-Dihydroxyefavirenz Glucuronide beta-glucuronidase, encoded by 1077285.3.1583_56.peg.
- 8-hydroxy-Efavirenz Glucuronide + H2O -> 8-hydroxy-Efavirenz + D-glucuronate + H+ in the cytosol. 8-hydroxy-Efavirenz Glucuronide beta-glucuronidase, encoded by 1077285.3.1583_56.peg.
- Acetaminophen glucuronide + H2O -> acetaminophen/ paracetamol + D-glucuronate in the cytosol. Acetaminophen glucuronide beta-glucuronidase, encoded by 1077285.3.1583_56.peg.
- Acetaminophen Glucuronide + H2O -> acetaminophen/ paracetamol + D-glucuronate in the cytosol. Acetaminophen Glucuronide beta-glucuronidase, encoded by 1077285.3.1583_56.peg.
- Acetyl 4-Aminobenzoylglycine Glucuronide + H2O -> Acetyl 4-Aminobenzoylglycine + D-glucuronate in the cytosol. Acetyl 4-Aminobenzoylglycine Glucuronide beta-glucuronidase, encoded by 1077285.3.1583_56.peg.
- O2 [periplasm] + R788 (Fostamatinib) [periplasm] -> CO2 [periplasm] + H+ [cytosol] + phosphate [cytosol] + R406 [periplasm]. Glycerone Phosphate Phosphohydrolase (Fostamatinib), periplasmatic, no gene assigned.
- 4-Hydroxyalprazolam Glucuronide + H2O -> 4-Hydroxyalprazolam + D-glucuronate in the cytosol. 4-Hydroxyalprazolam Glucuronide beta-glucuronidase, encoded by 1077285.3.1583_56.peg.
- Alpha-Hydroxyalprazolam Glucuronide + H2O -> Alpha-Hydroxyalprazolam + D-glucuronate in the cytosol. Alpha-Hydroxyalprazolam Glucuronide beta-glucuronidase, encoded by 1077285.3.1583_56.peg.
- Desmethylalfentanil Glucuronide (AM14 Glucuronide) + H2O -> Desmethylalfentanil (AM14) + D-glucuronate + H+ in the cytosol. Desmethylalfentanil Glucuronide (AM14 Glucuronide) beta-glucuronidase, encoded by 1077285.3.1583_56.peg.
- AM1c-glucuronide (cyclosporine) + H2O -> AM1c (cyclosporine) + D-glucuronate in the cytosol. AM1c-glucuronide (cyclosporine) beta-glucuronidase, encoded by 1077285.3.1583_56.peg.
- N-(4-Hydroxyphenyl)Propanamide Glucuronide (AM5 Glucuronide) + H2O -> N-(4-Hydroxyphenyl)Propanamide (AM5) + D-glucuronate + H+ in the cytosol. N-(4-Hydroxyphenyl)Propanamide Glucuronide (AM5 Glucuronide) beta-glucuronidase, encoded by 1077285.3.1583_56.peg.
- Desmethylnoralfentanil Glucuronide (AM6 Glucuronide) + H2O -> Desmethylnoralfentanil (AM6) + D-glucuronate + H+ in the cytosol. Desmethylnoralfentanil Glucuronide (AM6 Glucuronide) beta-glucuronidase, encoded by 1077285.3.1583_56.peg.
- Carboxylamiodarone Glucuronide (M19) + H2O -> Carboxylamiodarone (M12) + D-glucuronate + H+ in the cytosol. Carboxylamiodarone Glucuronide (M19) beta-glucuronidase, encoded by 1077285.3.1583_56.peg.
- Amiodarone Glucuronide (M16) + H2O -> Amiodarone + D-glucuronate + H+ in the cytosol. Amiodarone Glucuronide (M16) beta-glucuronidase, encoded by 1077285.3.1583_56.peg.
- Amantadine M6 Glucuronide + H2O -> Oxidation Product Of M3 M6 + D-glucuronate in the cytosol. Amantadine M6 Glucuronide beta-glucuronidase, encoded by 1077285.3.1583_56.peg.
- 4-Aminobenzoylglycine Glucuronide + H2O -> 4-Aminobenzoylglycine + D-glucuronate in the cytosol. 4-Aminobenzoylglycine Glucuronide beta-glucuronidase, encoded by 1077285.3.1583_56.peg.
- atorvastatin-acyl-glucuronide / G2 -> atorvastatin-lactone + D-glucuronate in the cytosol. atorvastatin-acyl-glucuronide / G2 beta-glucuronidase, encoded by 1077285.3.1583_56.peg.
- atorvastatin-ether-glucuronide -G1 + 2 H2O -> atorvastatin-acid + 2 D-glucuronate in the cytosol. atorvastatin-ether-glucuronide -G1 beta-glucuronidase, encoded by 1077285.3.1583_56.peg.
- atorvastatin-lactone-ether-glucuronide / G3 + H2O -> atorvastatin-lactone + D-glucuronate in the cytosol. atorvastatin-lactone-ether-glucuronide / G3 beta-glucuronidase, encoded by 1077285.3.1583_56.peg.
- Bis-(P-Hydroxy-Phenyl)-Pyridyl-2-Methane Glucuronide + H2O -> (Bis-(P-Hydroxyphenyl)-Pyridyl-2-Methane + D-glucuronate + H+ in the cytosol. Bis-(P-Hydroxy-Phenyl)-Pyridyl-2-Methane Glucuronide beta-glucuronidase, encoded by 1077285.3.1583_56.peg.
- BILR M10 + H2O -> BILR 355 + D-glucuronate + H+ in the cytosol. BILR M10 beta-glucuronidase, encoded by 1077285.3.1583_56.peg.
- BILR M12 + H2O -> BILR M7 + D-glucuronate + H+ in the cytosol. BILR M12 beta-glucuronidase, encoded by 1077285.3.1583_56.peg.
- BILR M15 + H2O -> BILR M14 + D-glucuronate + H+ in the cytosol. BILR M15 beta-glucuronidase, encoded by 1077285.3.1583_56.peg.
- BILR M16 + H2O -> BILR 355 + D-glucuronate + H+ in the cytosol. BILR M16 beta-glucuronidase, encoded by 1077285.3.1583_56.peg.
- Bosentan Glucuronide + H2O -> Bosentan + D-glucuronate + H+ in the cytosol. Bosentan Glucuronide beta-glucuronidase, encoded by 1077285.3.1583_56.peg.
- Benzoic Acid Glucuronide + H2O -> benzoate + D-glucuronate + H+ in the cytosol. Benzoic Acid Glucuronide beta-glucuronidase, encoded by 1077285.3.1583_56.peg.
- S-carboxy ibuprofen glucuronide + H2O -> S-carboxy ibuprofen + D-glucuronate + H+ in the cytosol. S-carboxy ibuprofen beta-glucuronidase, encoded by 1077285.3.1583_56.peg.
- Carbamazepine Glucuronide + H2O -> Carbamazepine + D-glucuronate in the cytosol. Carbamazepine Glucuronide beta-glucuronidase, encoded by 1077285.3.1583_56.peg.
- CD6168 Glucuronide + H2O -> CD6168 + D-glucuronate + 2 H+ in the cytosol. CD6168 Glucuronide beta-glucuronidase, encoded by 1077285.3.1583_56.peg.
- Chloramphenicol 3-Glucuronide + H2O -> Chloramphenicol + D-glucuronate in the cytosol. Chloramphenicol 3-Glucuronide beta-glucuronidase, encoded by 1077285.3.1583_56.peg.
- Carboxycelecoxib Glucuronide + H2O -> Carboxycelecoxib + D-glucuronate + H+ in the cytosol. Carboxycelecoxib Glucuronide beta-glucuronidase, encoded by 1077285.3.1583_56.peg.
- Celecoxib Glucuronide + H2O -> Celecoxib + D-glucuronate in the cytosol. Celecoxib Glucuronide beta-glucuronidase, encoded by 1077285.3.1583_56.peg.
- Clopidogrel Acyl-Beta-D-Glucuronide + H2O -> Clopidogrel Carboxylic Acid + D-glucuronate in the cytosol. Clopidogrel Acyl-Beta-D-Glucuronide beta-glucuronidase, encoded by 1077285.3.1583_56.peg.
- cerivastatin-M1-glucuronide + H2O -> cerivastatin-M1 + D-glucuronate in the cytosol. cerivastatin-M1-glucuronide beta-glucuronidase, encoded by 1077285.3.1583_56.peg.
- cerivastatin-M23-glucuronide + H2O -> cerivastatin-M23 + D-glucuronate in the cytosol. cerivastatin-M23-glucuronide beta-glucuronidase, encoded by 1077285.3.1583_56.peg.
- Deaminated Amiodarone Glucuronide (M14) + H2O -> Deaminated Amiodarone (M5) + D-glucuronate in the cytosol. Deaminated Amiodarone Glucuronide (M14) beta-glucuronidase, encoded by 1077285.3.1583_56.peg.
- Diclofenac Acyl Glucuronide + H2O -> Diclofenac + D-glucuronate + H+ in the cytosol. Diclofenac Acyl Glucuronide beta-glucuronidase, encoded by 1077285.3.1583_56.peg.
- Di-N-Desethylamiodarone Glucuronide Conjugate (DDEA_Glc) + H2O -> Di-N-Desethylamiodarone (DDEA) + D-glucuronate in the cytosol. Di-N-Desethylamiodarone Glucuronide Conjugate (DDEA_Glc) beta-glucuronidase, encoded by 1077285.3.1583_56.peg.
- Desmethylastemozole Glucuronide + H2O -> Desmethylastemizole + D-glucuronate in the cytosol. Desmethylastemozole Glucuronide beta-glucuronidase, encoded by 1077285.3.1583_56.peg.
- Gemcitabine + H2O + H+ -> 2,2-Difluorodeoxyuridine + Ammonium in the cytosol. Cytidine Deaminase (Gemcitabine), encoded by 1077285.3.4013.peg.
- Digoxin 16-Glucuronide + H2O -> Digoxin + D-glucuronate + H+ in the cytosol. Digoxin 16-Glucuronide beta-glucuronidase, encoded by 1077285.3.1583_56.peg.
- Deleobuvir Glucuronide + H2O -> Deleobuvir + D-glucuronate + 2 H+ in the cytosol. Deleobuvir Glucuronide beta-glucuronidase, encoded by 1077285.3.1583_56.peg.
- Donepezil Metabolite M11 + H2O -> 6-O-Desmethyldonepezil + D-glucuronate in the cytosol. Donepezil Metabolite M11 beta-glucuronidase, encoded by 1077285.3.1583_56.peg.
- Donepezil Metabolite M12 + H2O -> 5-O-Desmethyl Donepezil + D-glucuronate in the cytosol. Donepezil Metabolite M12 beta-glucuronidase, encoded by 1077285.3.1583_56.peg.
- Donepezil Metabolite M13 + H2O -> Donepezil Metabolite M9 + D-glucuronate in the cytosol. Donepezil Metabolite M13 beta-glucuronidase, encoded by 1077285.3.1583_56.peg.
- Donepezil Metabolite M14 + H2O -> Donepezil Metabolite M9 + D-glucuronate in the cytosol. Donepezil Metabolite M14 beta-glucuronidase, encoded by 1077285.3.1583_56.peg.
- Etravarine Dihydroxylated Glucuronide + H2O -> Etravarine Dihydroxylated (M4, M5, M6) + D-glucuronate + H+ in the cytosol. Etravarine Dihydroxylated Glucuronide beta-glucuronidase, encoded by 1077285.3.1583_56.peg.
- Dihydroxyvoriconazole Glucuronide + H2O -> Dihydroxyvoriconazole + D-glucuronate + H+ in the cytosol. Dihydroxyvoriconazole Glucuronide beta-glucuronidase, encoded by 1077285.3.1583_56.peg.
- Dextrorphan O-Glucuronide + H2O -> Dextrorphan + D-glucuronate + H+ in the cytosol. Dextrorphan O-Glucuronide beta-glucuronidase, encoded by 1077285.3.1583_56.peg.
- Efavirenz Glucuronide + H2O -> Efavirenz + D-glucuronate + H+ in the cytosol. Efavirenz Glucuronide beta-glucuronidase, encoded by 1077285.3.1583_56.peg.
- Eltrombopag Glucuronide (M2) + H2O -> Eltrombopag + D-glucuronate + H+ in the cytosol. Eltrombopag Glucuronide (M2) beta-glucuronidase, encoded by 1077285.3.1583_56.peg.
- Eltrombopag M4 (Glucuronide Conjugate) + H2O -> D-glucuronate + H+ + Sb_Y (Intermediate Of M4) in the cytosol. Eltrombopag M4 (Glucuronide Conjugate) beta-glucuronidase, encoded by 1077285.3.1583_56.peg.
- 17beta-estradiol 3-glucosiduronic acid + H2O -> Estradiol c + D-glucuronate + H+ in the cytosol. Estradiol-17-glucuronide beta-glucuronidase, encoded by 1077285.3.1583_56.peg.
- 16-Glucuronide-estriol + H2O -> Estriol c + D-glucuronate + H+ in the cytosol. Estriol-16-glucuronide beta-glucuronidase, encoded by 1077285.3.1583_56.peg.
- estrone 3-glucosiduronic acid + H2O -> Estrone cytosol + D-glucuronate + H+ in the cytosol. Estrone-3-glucuronide beta-glucuronidase, encoded by 1077285.3.1583_56.peg.
- Ezetimibe Glucuronide + H2O -> Ezetimibe + D-glucuronate in the cytosol. Ezetimibe Glucuronide beta-glucuronidase, encoded by 1077285.3.1583_56.peg.
- fluvstatin-glucuronide + H2O -> fluvastatin + D-glucuronate in the cytosol. fluvstatin-glucuronide beta-glucuronidase, encoded by 1077285.3.1583_56.peg.
- des-isopropyl-dihydro-fluvastatin-tetranor-glucuronide + H2O -> des-isopropyl-dihydro-fluvastatin-tetranor + D-glucuronate in the cytosol. des-isopropyl-dihydro-fluvastatin-tetranor-glucuronide beta-glucuronidase, encoded by 1077285.3.1583_56.peg.
- H2O + Lactulose -> D-Fructose + D-Galactose in the periplasm. B-Galactosidase (Lactulose), Extracellular, periplasmatic, no gene assigned.
- Galantamine Glucuronide + H2O -> D-glucuronate + Galantamine in the cytosol. Galantamine Glucuronide beta-glucuronidase, encoded by 1077285.3.1583_56.peg.
- Gemfibrozil 1-O-Beta-Glucuronide + H2O -> D-glucuronate + Gemfibrozil + H+ in the cytosol. Gemfibrozil 1-O-Beta-Glucuronide beta-glucuronidase, encoded by 1077285.3.1583_56.peg.
- M3 Glucuronide + H2O -> D-glucuronate + Gemfibrozil M3 (Benzoic Acid Metabolite) + H+ in the cytosol. M3 Glucuronide beta-glucuronidase, encoded by 1077285.3.1583_56.peg.
- M2 Glucuronide + H2O -> D-glucuronate + Gemfibrozil M2 (Benzyl Alcohol Metabolite) + H+ in the cytosol. M2 Glucuronide beta-glucuronidase, encoded by 1077285.3.1583_56.peg.
- M1 Glucuronide + H2O -> D-glucuronate + Gemfibrozil M1 (4-Ring Hydroxylated Metabolite) + H+ in the cytosol. M1 Glucuronide beta-glucuronidase, encoded by 1077285.3.1583_56.peg.
- glucuronide-thiomethyl-acetaminophen conjugate + H2O -> D-glucuronate + thiomethyl-conjugate-acetaminophen in the cytosol. glucuronide-thiomethyl-acetaminophen conjugate beta-glucuronidase, encoded by 1077285.3.1583_56.peg.
- ATP [cytosol] + H2O [cytosol] + potassium [periplasm] -> ADP [cytosol] + H+ [periplasm] + potassium [cytosol] + phosphate [cytosol]. H+/K+ Gastric/Non-Gastric P-ATPase And ABC ATPase, periplasmatic (EC 3.6.3.10, 3.6.3.12), no gene assigned.
- H2O + Hesperetin 3,7-Diglucuronide -> D-glucuronate + Hesperetin 7-O-Glucuronide (Aglycone Of Hesperidin) in the cytosol. Hesperetin 3 7-Diglucuronide beta-glucuronidase, encoded by 1077285.3.1583_56.peg.
- H2O + Hesperetin 7-O-Glucuronide (Aglycone Of Hesperidin) -> D-glucuronate + Hesperetin in the cytosol. Hesperetin 7-O-Glucuronide (Aglycone Of Hesperidin) beta-glucuronidase, encoded by 1077285.3.1583_56.peg.
- H2O + Hesperetin 3,7-Diglucuronide -> D-glucuronate + Hesperetin 3-O-Glucuronide (Aglycone Of Hesperidin) in the cytosol. Hesperetin 3 7-Diglucuronide beta-glucuronidase, encoded by 1077285.3.1583_56.peg.
- H2O + Hesperetin 3-O-Glucuronide (Aglycone Of Hesperidin) -> D-glucuronate + Hesperetin in the cytosol. Hesperetin 3-O-Glucuronide (Aglycone Of Hesperidin) beta-glucuronidase, encoded by 1077285.3.1583_56.peg.
- H2O + Hesperetin 3-O-Glucuronide 7-Sulfate -> D-glucuronate + H+ + Hesperetin 7-O-Sulfate in the cytosol. Hesperetin 3-O-Glucuronide 7-Sulfate beta-glucuronidase, encoded by 1077285.3.1583_56.peg.
- H2O + Hesperetin 7-O-Glucuronide 3-Sulfate -> D-glucuronate + H+ + Hesperetin 3-O-Sulfate in the cytosol. Hesperetin 7-O-Glucuronide 3-Sulfate beta-glucuronidase, encoded by 1077285.3.1583_56.peg.
- H2O + ibuprofen acyl glucuronide -> D-glucuronate + H+ + ibuprofen-S in the cytosol. ibuprofen acyl glucuronide beta-glucuronidase, encoded by 1077285.3.1583_56.peg.
- H2O + Indomethacin Glucuronide -> D-glucuronate + H+ + Indomethacin in the cytosol. Indomethacin Glucuronide beta-glucuronidase, encoded by 1077285.3.1583_56.peg.
- H2O + Indanyl Glucuronide M1 -> D-glucuronate + H+ + Indinavir in the cytosol. Indanyl Glucuronide M1 beta-glucuronidase, encoded by 1077285.3.1583_56.peg.
- H2O + Isosorbide 5-Mononitrate 2-Beta-D-Glucuronide -> D-glucuronate + Isosorbide 5-Mononitrate in the cytosol. Isosorbide 5-Mononitrate 2-Beta-D-Glucuronide beta-glucuronidase, encoded by 1077285.3.1583_56.peg.
- H2O + Ketoprofen Glucuronide -> D-glucuronate + H+ + Ketoprofen (2-(3-Benzoylphenyl)Propionic Acid) in the cytosol. Ketoprofen Glucuronide beta-glucuronidase, encoded by 1077285.3.1583_56.peg.
- H2O + Losartan-N1-glucuronide -> D-glucuronate + H+ + Losartan in the cytosol. Losartan-N1-glucuronide beta-glucuronidase, encoded by 1077285.3.1583_56.peg.
- H2O + Losartan-M4 (glucuronide derivative) -> D-glucuronate + H+ + Losartan-E3174/ losartan-M6 in the cytosol. Losartan-M4 (glucuronide derivative) beta-glucuronidase, encoded by 1077285.3.1583_56.peg.
- H2O + Losartan-N2-glucuronide / Losartan-M7 -> D-glucuronate + H+ + Losartan in the cytosol. Losartan-N2-glucuronide / Losartan-M7 beta-glucuronidase, encoded by 1077285.3.1583_56.peg.
- H2O + Midazolam-Glucuronide -> D-glucuronate + H+ + Midazolam in the cytosol. Midazolam-glucuronide beta-glucuronidase, encoded by 1077285.3.1583_56.peg.
- H2O + Midazolam Glucuronide -> D-glucuronate + Midazolam in the cytosol. Midazolam Glucuronide beta-glucuronidase, encoded by 1077285.3.1583_56.peg.
- H2O + Misonidazole Glucuronide -> D-glucuronate + Misonidazole in the cytosol. Misonidazole Glucuronide beta-glucuronidase, encoded by 1077285.3.1583_56.peg.
- H2O + Morphine 3-Glucuronide -> D-glucuronate + H+ + Morphine in the cytosol. Morphine 3-Glucuronide beta-glucuronidase, encoded by 1077285.3.1583_56.peg.
- H2O + Morphine 6-Glucuronide -> D-glucuronate + H+ + Morphine in the cytosol. Morphine 6-Glucuronide beta-glucuronidase, encoded by 1077285.3.1583_56.peg.
- H2O + Metronidazole Beta-D-Glucuronide -> D-glucuronate + Metronidazole in the cytosol. Metronidazole Beta-D-Glucuronide beta-glucuronidase, encoded by 1077285.3.1583_56.peg.
- H2O + Nisoldipine (M5) Glucuronide -> D-glucuronate + H+ + Nisoldipine (M5) in the cytosol. Nisoldipine (M5) Glucuronide beta-glucuronidase, encoded by 1077285.3.1583_56.peg.
- H2O + H+ + Norverapamil Glucuronide -> D-glucuronate + Norverapamil in the cytosol. Norverapamil Glucuronide beta-glucuronidase, encoded by 1077285.3.1583_56.peg.
- Norverapamil [cytosol] -> Norverapamil [periplasm]. beta-glucuronidase reaction product export Norverapamil, periplasmatic, no gene assigned.
- N-Hydroxylated Phenacetin Glucuronide + H2O -> N-Hydroxylated Phenacetin + D-glucuronate in the cytosol. N-Hydroxylated Phenacetin Glucuronide beta-glucuronidase, encoded by 1077285.3.1583_56.peg.
- H2O + O-Desmethylepigalantamine Glucuronide -> D-glucuronate + O-Desmethylepigalantamine in the cytosol. O-Desmethylepigalantamine Glucuronide beta-glucuronidase, encoded by 1077285.3.1583_56.peg.
- H2O + O-Desmethylgalantamine Glucuronide -> D-glucuronate + O-Desmethylgalantamine in the cytosol. O-Desmethylgalantamine Glucuronide beta-glucuronidase, encoded by 1077285.3.1583_56.peg.
- H2O + Etravarine Monohydroxylated Glucuronide (M7) -> D-glucuronate + H+ + Etravarine Monohydroxylated (M1, M2, M3) in the cytosol. Etravarine Monohydroxylated Glucuronide (M7) beta-glucuronidase, encoded by 1077285.3.1583_56.peg.
- H2O + Phenobarbital O-Glucuronide -> D-glucuronate + P-Hydroxyphenobarbital in the cytosol. Phenobarbital O-Glucuronide beta-glucuronidase, encoded by 1077285.3.1583_56.peg.
- H2O + 3-(3-Hydroxyphenyl)Propionate Glucuronide -> D-glucuronate + p-hydroxyphenylpropionic acid in the cytosol. 3-(3-Hydroxyphenyl)Propionate Glucuronide beta-glucuronidase, encoded by 1077285.3.1583_56.peg.
- H2O + Phenacetin Glucuronide -> N-Hydroxylated Phenacetin + D-glucuronate in the cytosol. Phenacetin Glucuronide beta-glucuronidase, encoded by 1077285.3.1583_56.peg.
- H2O + Probenecid Acyl Beta-D-Glucuronide -> D-glucuronate + H+ + Probenecid in the cytosol. Probenecid Acyl Beta-D-Glucuronide beta-glucuronidase, encoded by 1077285.3.1583_56.peg.
- H2O + Prontosil Glucuronide -> D-glucuronate + Prontosil in the cytosol. Prontosil Glucuronide beta-glucuronidase, encoded by 1077285.3.1583_56.peg.
- H2O + Propranolol Glucuronide -> D-glucuronate + Propranolol in the cytosol. Propranolol Glucuronide beta-glucuronidase, encoded by 1077285.3.1583_56.peg.
- H2O + Paroxetine Mii Glucuronide -> D-glucuronate + H+ + Paroxetine Mii in the cytosol. Paroxetine Mii Glucuronide beta-glucuronidase, encoded by 1077285.3.1583_56.peg.
- H2O + Paroxetine Mi Glucuronide -> D-glucuronate + H+ + Paroxetine Mi in the cytosol. Paroxetine Mi Glucuronide beta-glucuronidase, encoded by 1077285.3.1583_56.peg.
- 2 H2O + pitavastatin-glucuronide -> 2 D-glucuronate + 2 H+ + pitavastatin in the cytosol. pitavastatin-glucuronide beta-glucuronidase, encoded by 1077285.3.1583_56.peg.
- H2O + pravastatin glucuronide -> D-glucuronate + pravastatin in the cytosol. pravastatin glucuronide beta-glucuronidase, encoded by 1077285.3.1583_56.peg.
- 2 Brivudine + O2 + 2 phosphate -> 2 (E)-5-(2-Bromovinyl)Uracil + 2 alpha-D-Ribose 1-phosphate in the cytosol. Pyrimidine-Nucleoside Phosphorylase (Brivudine), encoded by 1077285.3.2016_17.peg.
- phosphate + Sorivudine -> (E)-5-(2-Bromovinyl)Uracil + alpha-D-Ribose 1-phosphate in the cytosol. Pyrimidine-Nucleoside Phosphorylase (Sorivudine), encoded by 1077285.3.2016_17.peg.
- H2O + Lactam N-Glucuronide Of R406 -> D-glucuronate + H+ + R406 in the cytosol. Lactam N-Glucuronide Of R406 beta-glucuronidase, encoded by 1077285.3.1583_56.peg.
- H2O + Glucuronide R529 -> D-glucuronate + H+ + R529 in the cytosol. Glucuronide R529 beta-glucuronidase, encoded by 1077285.3.1583_56.peg.
- H2O + regorafenib-N-ß-glucuronide -> D-glucuronate + H+ + Regorafenib in the cytosol. Regorafenib-glucuronide beta-glucuronidase, encoded by 1077285.3.1583_56.peg.
- H2O + Repaglinide Acyl-Beta-D-Glucuronide -> D-glucuronate + H+ + Repaglinide in the cytosol. Repaglinide Acyl-Beta-D-Glucuronide beta-glucuronidase, encoded by 1077285.3.1583_56.peg.
- H2O + SKF 104557 Carbamyl Glucuronide -> CO2 + D-glucuronate + H+ + SKF 104557 (N-Despropyl Ropinirole) in the cytosol. SKF 104557 Carbamyl Glucuronide beta-glucuronidase, encoded by 1077285.3.1583_56.peg.
- H2O + SKF 96990 Glucuronide -> D-glucuronate + SKF 96990 in the cytosol. SKF 96990 Glucuronide beta-glucuronidase, encoded by 1077285.3.1583_56.peg.
- H2O + SKF 89124 Glucuronide -> D-glucuronate + Hydroxy Ropinirole in the cytosol. SKF 89124 Glucuronide beta-glucuronidase, encoded by 1077285.3.1583_56.peg.
- 2 H2O + rosuvastatin-glucuronide -> 2 D-glucuronate + 2 H+ + rosuvastatin in the cytosol. rosuvastatin-glucuronide beta-glucuronidase, encoded by 1077285.3.1583_56.peg.
- R-6-Hydroxywarfarin Glucuronate + H2O -> R-6-Hydroxywarfarin + D-glucuronate + 2 H+ in the cytosol. R-6-Hydroxywarfarin Glucuronate beta-glucuronidase, encoded by 1077285.3.1583_56.peg.
- R-7-Hydroxy Warfarin Glucuronate + H2O -> R-7-Hydroxywarfarin + D-glucuronate + 2 H+ in the cytosol. R-7-Hydroxy Warfarin Glucuronate beta-glucuronidase, encoded by 1077285.3.1583_56.peg.
- R-8-Hydroxywarfarin Glucuronate + H2O -> R-8-Hydroxywarfarin + D-glucuronate + 2 H+ in the cytosol. R-8-Hydroxywarfarin Glucuronate beta-glucuronidase, encoded by 1077285.3.1583_56.peg.
- H2O + SCH 488128 -> Ezetimibe + D-glucuronate in the cytosol. SCH 488128 beta-glucuronidase, encoded by 1077285.3.1583_56.peg.
- H2O + SCH 57871 Glucuronide -> D-glucuronate + SCH 57871 in the cytosol. SCH 57871 Glucuronide beta-glucuronidase, encoded by 1077285.3.1583_56.peg.
- H2O + Nw 1689 Acyl Glucuronide -> D-glucuronate + H+ + Nw 1689 (N-Dealkylated Safinamide) in the cytosol. Nw 1689 Acyl Glucuronide beta-glucuronidase, encoded by 1077285.3.1583_56.peg.
- H2O + Sulfathiazole Glucuronide -> D-glucuronate + Sulfathiazole in the cytosol. Sulfathiazole Glucuronide beta-glucuronidase, encoded by 1077285.3.1583_56.peg.
- H2O + simvastatin-acyl-glucuronide -> D-glucuronate + H+ + simvastatin dihydroxy acid form in the cytosol. simvastatin-acyl-glucuronide beta-glucuronidase, encoded by 1077285.3.1583_56.peg.
- H2O + 2-Sulfamoylacetylphenol Glucuronide -> D-glucuronate + H+ + 2-Sulfamoylacetylphenol in the cytosol. 2-Sulfamoylacetylphenol Glucuronide beta-glucuronidase, encoded by 1077285.3.1583_56.peg.
- H2O + SN38 glucuronide -> D-glucuronate + H+ + SN-38 in the cytosol. SN38 glucuronide beta-glucuronidase, encoded by 1077285.3.1583_56.peg.
- H2O + Sulfinpyrazone Glucuronide -> D-glucuronate + Sulfinpyrazone in the cytosol. Sulfinpyrazone Glucuronide beta-glucuronidase, encoded by 1077285.3.1583_56.peg.
- H2O + Sulfinpyrazone Sulfone Glucuronide -> D-glucuronate + Sulfinpyrazone Sulfone in the cytosol. Sulfinpyrazone Sulfone Glucuronide beta-glucuronidase, encoded by 1077285.3.1583_56.peg.
- H2O + Sitagliptin M3 (Ether Glucuronide Conjugate Of A Hydroxylated Derivative) -> D-glucuronate + Sitagliptin in the cytosol. Sitagliptin M3 (Ether Glucuronide Conjugate Of A Hydroxylated Derivative) beta-glucuronidase, encoded by 1077285.3.1583_56.peg.
- H2O + H+ + Sitagliptin M4 (N-Carbomyl Glucuronide Conjugate) -> CO2 + D-glucuronate + Sitagliptin in the cytosol. Sitagliptin M4 (N-Carbomyl Glucuronide Conjugate) beta-glucuronidase, encoded by 1077285.3.1583_56.peg.
- S-4-Hydroxywarfarin Glucuronate + H2O -> S-4-Hydroxywarfarin + D-glucuronate + 2 H+ in the cytosol. S-4-Hydroxywarfarin Glucuronate beta-glucuronidase, encoded by 1077285.3.1583_56.peg.
- S-6-Hydroxywarfarin Glucuronate + H2O -> S-6-Hydroxywarfarin + D-glucuronate + 2 H+ in the cytosol. S-6-Hydroxywarfarin Glucuronate beta-glucuronidase, encoded by 1077285.3.1583_56.peg.
- H2O + N-(2-Methyl-3-Chlorophenyl)-Anthranilic Acid -> D-glucuronate + H+ + Tolfenamic Acid in the cytosol. N-(2-Methyl-3-Chlorophenyl)-Anthranilic Acid beta-glucuronidase, encoded by 1077285.3.1583_56.peg.
- H2O + Troglitazone Glucuronide -> D-glucuronate + Troglitazone in the cytosol. Troglitazone Glucuronide beta-glucuronidase, encoded by 1077285.3.1583_56.peg.
- H2O + N-(2-Hydroxymethyl-3-Chlorophenyl)-Anthranilic Acid -> D-glucuronate + H+ + Tolfenamic Acid 2 in the cytosol. N-(2-Hydroxymethyl-3-Chlorophenyl)-Anthranilic Acid beta-glucuronidase, encoded by 1077285.3.1583_56.peg.
- H2O + N-(2-Hydroxymethyl-3-Chloro-4-Hydroxyphenyl)-Anthranilic Acid -> D-glucuronate + H+ + Tolfenamic Acid 2A in the cytosol. N-(2-Hydroxymethyl-3-Chloro-4-Hydroxyphenyl)-Anthranilic Acid beta-glucuronidase, encoded by 1077285.3.1583_56.peg.
- H2O + N-(2-Formyl-3-Chlorophenyl) Anthranilic Acid -> D-glucuronate + H+ + Tolfenamic Acid 3 in the cytosol. N-(2-Formyl-3-Chlorophenyl) Anthranilic Acid beta-glucuronidase, encoded by 1077285.3.1583_56.peg.
- H2O + Tolfenamic Acid M4A -> D-glucuronate + H+ + Tolfenamic Acid 1A in the cytosol. Tolfenamic Acid M4A beta-glucuronidase, encoded by 1077285.3.1583_56.peg.
- H2O + N-(2-Methyl-3- Chloro-4-Hydroxyphenyl)-Anthranilic Acid -> D-glucuronate + H+ + Tolfenamic Acid 1A in the cytosol. N-(2-Methyl-3- Chloro-4-Hydroxyphenyl)-Anthranilic Acid beta-glucuronidase, encoded by 1077285.3.1583_56.peg.
- H2O + Tolfenamic Acid M5A -> D-glucuronate + Tolfenamic Acid 1B in the cytosol. Tolfenamic Acid M5A beta-glucuronidase, encoded by 1077285.3.1583_56.peg.
- H2O + Tolfenamic Acid M5B -> D-glucuronate + N-(2-Methyl-3-Chloro-5-Hydroxyphenyl)-Anthranilic Acid in the cytosol. Tolfenamic Acid M5B beta-glucuronidase, encoded by 1077285.3.1583_56.peg.
- H2O + N-(2-Methyl-3-Chloro-5-Hydroxyphenyl)-Anthranilic Acid -> D-glucuronate + H+ + Tolfenamic Acid 1B in the cytosol. N-(2-Methyl-3-Chloro-5-Hydroxyphenyl)-Anthranilic Acid beta-glucuronidase, encoded by 1077285.3.1583_56.peg.
- H2O + N-(2-Carboxy-3-Chlorophenyl)-Anthranilic Acid -> D-glucuronate + H+ + Tolfenamic Acid 4 in the cytosol. N-(2-Carboxy-3-Chlorophenyl)-Anthranilic Acid beta-glucuronidase, encoded by 1077285.3.1583_56.peg.
- H2O + N-(2-Methyl-3-Chloro-4-Metoxyphenyl)-Anthranilic Acid -> D-glucuronate + H+ + Tolfenamic Acid 1X in the cytosol. N-(2-Methyl-3-Chloro-4-Metoxyphenyl)-Anthranilic Acid beta-glucuronidase, encoded by 1077285.3.1583_56.peg.
- H2O + Telmisartan Glucuronide -> D-glucuronate + H+ + Telmisartan in the cytosol. Telmisartan Glucuronide beta-glucuronidase, encoded by 1077285.3.1583_56.peg.
- H2O + Tolcapone N-Acetyl Amino Glucuronide -> D-glucuronate + Tolcapone N-Acetyl Amino Metabolite in the cytosol. Tolcapone N-Acetyl Amino Glucuronide beta-glucuronidase, encoded by 1077285.3.1583_56.peg.
- H2O + Tolcapone Amine Glucuronide -> D-glucuronate + Tolcapone Amine Derivative in the cytosol. Tolcapone Amine Glucuronide beta-glucuronidase, encoded by 1077285.3.1583_56.peg.
- H2O + Tolcapone 3-Beta-D-Glucuronide -> D-glucuronate + Tolcapone in the cytosol. Tolcapone 3-Beta-D-Glucuronide beta-glucuronidase, encoded by 1077285.3.1583_56.peg.
- H2O + Tempol 1-O-Glucuronide And 4-O-Glucoside -> D-glucuronate + H+ + Tempol 4-O-Glucoside in the cytosol. Tempol 1-O-Glucuronide And 4-O-Glucoside beta-glucuronidase, encoded by 1077285.3.1583_56.peg.
- H2O + Tempol 4-O-Glucuronide -> D-glucuronate + H+ + Tempol Hydroxylamine in the cytosol. Tempol 4-O-Glucuronide beta-glucuronidase, encoded by 1077285.3.1583_56.peg.
- H2O + thiomethyl-sulphoxide-acetaminophen-glucuronide -> D-glucuronate + thiomethyl-sulphoxide-conjugate-acetaminophen in the cytosol. thiomethyl-sulphoxide-acetaminophen-glucuronide beta-glucuronidase, encoded by 1077285.3.1583_56.peg.
- 2 S-Adenosyl-L-homocysteine + Eltrombopag M3 (Glucuronide Conjugate) + 4 H+ + 2 NADH -> 2 S-Adenosyl-L-methionine + D-glucuronate + 2 NAD+ + Sb-611855 (Intermediate Of M3) in the cytosol. Eltrombopag M3 (Glucuronide Conjugate) beta-glucuronidase, encoded by 1077285.3.1583_56.peg.
- S-Adenosyl-L-methionine + glucuronide-conjugate of 3-methoxy-acetaminophen + H2O -> 3-methoxy-acetaminophen + S-Adenosyl-L-homocysteine + D-glucuronate + H+ in the cytosol. glucuronide-conjugate of 3-methoxy-acetaminophen beta-glucuronidase, encoded by 1077285.3.1583_56.peg.